One subsystem of L_lactis_310 (DriesClose/Validation-PaRMMoSaHN), a genome-scale metabolic model of an organism or community that the file does not name: 3 reactions and 4 genes.

- L-Serine -> Pyruvate + NH3 in the cytosol. L-serine ammonia-lyase (EC 4.3.1.19, 4.2.1.16), encoded by MAHDIM_04865 and MAHDIM_04870.
- L-Alanine <-> D-Alanine in the cytosol. alanine racemase (EC 5.1.1.10, 5.1.1.1), encoded by MAHDIM_04945.
- L-Threonine -> NH3 + 2-Oxobutyrate in the cytosol. L-threonine ammonia-lyase (2-oxobutanoate-forming) (EC 4.3.1.19, 4.2.1.16), encoded by MAHDIM_06910.

Genes: MAHDIM_04865, MAHDIM_04870, MAHDIM_04945, MAHDIM_06910

Subsystem: PWY-8443